One subsystem of AGORA2 Escherichia coli KTE75, a genome-scale metabolic model of Escherichia coli KTE75, version 2.01: 3 reactions and 4 genes.

- p-Hydroxyphenylethanolamine <=> (4-hydroxyphenyl)acetaldehyde + Ammonium in the cytosol. Octopamine hydro-lyase (deaminating), encoded by WP_001561724.1 or A1UM_RS21330.
- FAD + H2O + trimethylamine => FADH2 + H+ + Trimethylamine N-oxide in the cytosol. NADH:trimethylamine-N-oxide oxidoreductase, irreversible, encoded by A1UM_RS01685 or A1UM_RS06075.
- 2 H+ + NADH + Trimethylamine N-oxide => H2O + NAD+ + trimethylamine in the cytosol. NADH:trimethylamine-N-oxide oxidorductase, irreversible, encoded by A1UM_RS01685 or A1UM_RS06075.

Genes: A1UM_RS01685, A1UM_RS06075, WP_001561724.1, A1UM_RS21330

Subsystem: Primary amine metabolism